bin5.fa_assembly.RAST.mdl (vicru93/Community-scale-metabolic-modelling-in-AD): Histidine metabolism
Organism: an organism or community that the file does not name
13 reactions and 5 genes.
The model file names no subsystems; reactions are grouped by the subsystem or pathway that their identifiers have in BiGG, VMH, KEGG or MetaCyc, so a group may be only a fragment of its pathway.

1. 4-imidazolone-5-propanoate amidohydrolase (rxn01642_c0), EC 3.5.2.7
   H2O + H+ + 4-Imidazolone-5-propanoate => N-Formimino-L-glutamate  (cytosol)
   Genes: bin5.fa_assembly.RAST.CDS.825 and bin5.fa_assembly.RAST.CDS.825_mRNA
   Rhea 23661, 23663; KEGG R02288; MetaNetX MNXR137949

2. 5-Formiminotetrahydrofolate:L-glutamate N-formiminotransferase (rxn01641_c0), EC 2.1.2.5
   L-Glutamate + 5-Formiminotetrahydrofolate <=> Tetrahydrofolate + N-Formimino-L-glutamate  (cytosol)
   Genes: bin5.fa_assembly.RAST.CDS.104 or bin5.fa_assembly.RAST.CDS.104
   Rhea 15100; KEGG R02287; MetaNetX MNXR139093

3. 4,5-Dihydro-4-oxo-5-imidazolepropanoate hydro-lyase (rxn02085_c0), EC 4.2.1.49
   H+ + 4-Imidazolone-5-propanoate <=> H2O + Urocanate  (cytosol)
   Genes: bin5.fa_assembly.RAST.CDS.1346_mRNA and bin5.fa_assembly.RAST.CDS.1346
   Rhea 13103, 13104; KEGG R02914; MetaNetX MNXR105150

4. 1-(5-phospho-D-ribosyl)-ATP:diphosphate phospho-alpha-D-ribosyl-transferase (rxn00789_c0), EC 2.4.2.17
   ATP + PRPP => Phosphoribosyl-ATP + PPi + H+  (cytosol)
   Rhea 18476; KEGG R01071; MetaNetX MNXR139023, MNXR96132

5. Phosphoribosyl-ATP pyrophosphohydrolase (rxn02834_c0), EC 3.6.1.31
   H2O + Phosphoribosyl-ATP => PPi + 2 H+ + Phosphoribosyl-AMP  (cytosol)
   Rhea 22829, 22831; KEGG R04035; MetaNetX MNXR139237, MNXR103155

6. 1-(5-phospho-D-ribosyl)-AMP 1,6-hydrolase (rxn02835_c0), EC 3.5.4.19
   Phosphoribosyl-AMP + H2O => phosphoribosylformiminoaicar-phosphate  (cytosol)
   Rhea 20052, 20050; KEGG R04037; MetaNetX MNXR103154

7. N-(5'-Phospho-D-ribosylformimino)-5-amino-1- (5''-phospho-D-ribosyl)-4-imidazolecarboxamide ketol-isomerase (rxn03175_c0), EC 5.3.1.16
   H+ + phosphoribosylformiminoaicar-phosphate => phosphoribulosylformimino-AICAR-phosphate  (cytosol)
   Rhea 15472, 15470; KEGG R04640; MetaNetX MNXR103169

8. Imidazole-glycerol-3-phosphate synthase (rxn03135_c0), EC 4.1.3.-, 4.3.2.10, 2.4.2.-
   L-Glutamine + phosphoribulosylformimino-AICAR-phosphate => D-erythro-imidazol-glycerol-phosphate + L-Glutamate + 2 H+ + AICAR  (cytosol)
   Rhea 24796, 24795; KEGG R04558; MetaNetX MNXR100811

9. 5-Amino-2-oxopentanoate:2-oxoglutarate aminotransferase (rxn02320_c0), EC 2.6.1.9
   imidazole acetol-phosphate + L-Glutamate => L-histidinol-phosphate + 2-Oxoglutarate  (cytosol)
   Rhea 23747; KEGG R03243; MetaNetX MNXR95852

10. L-Histidinol-phosphate phosphohydrolase (rxn02160_c0), EC 3.1.3.15
   H2O + L-histidinol-phosphate => L-Histidinol + Phosphate  (cytosol)
   Rhea 14466, 14468; KEGG R03013; MetaNetX MNXR100642

11. L-Histidinol:NAD+ oxidoreductase (rxn02159_c0), EC 1.1.1.23
   NAD + L-Histidinol => L-Histidinal + NADH + H+  (cytosol)
   Rhea 33802, 33800; KEGG R03012; MetaNetX MNXR107887

12. L-Histidinal:NAD+ oxidoreductase (rxn00863_c0), EC 1.1.1.23
   H2O + NAD + L-Histidinal => NADH + 2 H+ + L-Histidine  (cytosol)
   Rhea 33806, 33804; KEGG R01163; MetaNetX MNXR106847

13. D-erythro-1-(Imidazol-4-yl)glycerol 3-phosphate hydro-lyase (rxn02473_c0), EC 4.2.1.19
   D-erythro-imidazol-glycerol-phosphate => H2O + imidazole acetol-phosphate  (cytosol)
   Rhea 11043, 11041; KEGG R03457; MetaNetX MNXR100813